. (ModelSEED/MicrobiomeNotebooks): Valine, leucine and isoleucine degradation
Organism: Agathobacter rectalis ATCC 33656
7 reactions and 4 genes.
The model file names no subsystems; reactions are grouped by the subsystem or pathway that their identifiers have in BiGG, VMH, KEGG or MetaCyc, so a group may be only a fragment of its pathway.

1. Propanoyl-CoA:carbon-dioxide ligase (ADP-forming) (rxn01355_c0), EC 6.4.1.3
   ATP + Propionyl-CoA + H2CO3 → ADP + Phosphate + H+ + D-methylmalonyl-CoA  (cytosol)
   Genes: PDNKFB_04355

2. L-Isoleucine:2-oxoglutarate aminotransferase (rxn01575_c0), EC 2.6.1.42
   2-Oxoglutarate + L-Isoleucine ⇌ L-Glutamate + 3MOP  (cytosol)
   Genes: PDNKFB_01330

3. L-Valine:2-oxoglutarate aminotransferase (rxn00903_c0), EC 2.6.1.42, 2.6.1.6
   2-Oxoglutarate + L-Valine ⇌ L-Glutamate + 3-Methyl-2-oxobutanoate  (cytosol)
   Genes: PDNKFB_01330

4. L-Leucine:2-oxoglutarate aminotransferase (rxn00806_c0), EC 2.6.1.42, 2.6.1.6, 2.6.1.67
   2-Oxoglutarate + L-Leucine ⇌ L-Glutamate + 4MOP  (cytosol)
   Genes: PDNKFB_01330

5. (S)-3-Hydroxyisobutyryl-CoA hydro-lyase (rxn02949_c0), EC 4.2.1.17
   H2O + Methacrylyl-CoA ⇌ (S)-3-Hydroxyisobutyryl-CoA  (cytosol)
   Genes: PDNKFB_07130

6. (2S,3S)-3-Hydroxy-2-methylbutanoyl-CoA hydro-liase (rxn02934_c0), EC 4.2.1.17
   2-methyl-3-hydroxy-butyryl-CoA ⇌ H2O + Tiglyl-CoA  (cytosol)
   Genes: PDNKFB_07130

7. acetyl-CoA:propanoyl-CoA 2-C-acetyltransferase (rxn00676_c0), EC 2.3.1.16, 2.3.1.9
   Acetyl-CoA + Propionyl-CoA ⇌ CoA + 2-Methylacetoacetyl-CoA  (cytosol)
   Genes: PDNKFB_08460

Genes: PDNKFB_04355, PDNKFB_01330, PDNKFB_07130, PDNKFB_08460